Pathway: Sulfur cycle - Mycobacterium tuberculosis H37Rv
KEGG pathway mtv01320
Organism: Mycobacterium tuberculosis H37Rv (Prokaryotes > Bacteria > Actinomycetota > Mycobacterium)
Derived from the reference map by orthology, which does not show that the pathway is active here.
Class: Pathway map

Sulfur is one of the six most common chemical elements CHNOPS that constitute living organisms. This map shows a biogeochemical cycle of sulfur compounds and how different microorganisms are responsible for chemical transformations under different environments including atmospheric, hydrospheric and lithospheric environments. Details of chemical reactions and responsible enzymes are shown in map00920 for Sulfur metabolism. Here chemical transformations are represented by KEGG modules, including sulfur reduction from elemental sulfur to hydrogen sulfide by sulfur-reducing bacteria and archaea, sulfide oxidation from hydrogen sulfide to elemental sulfur by sulfur-oxidizing phototrophs, sulfur oxidataion from thiosulfate to sulfate by sulfur-oxidizing chemotrophs, dissimilatory sulfate reduction by sulfate-reducing bacteria and archaea, and assimilatory sulfate reduction by both prokaryotes and eukaryotes excluding animals.

Assimilatory sulfate reduction, sulfate => H2S (module M00176, complete in this genome):
1. Sulfate => Adenylyl sulfate. ATP + Sulfate <=> Diphosphate + Adenylyl sulfate (R00529, EC 2.7.7.4). Catalysed by bifunctional enzyme CysN/CysC: RVBD_1286; sulfate adenylyltransferase subunit 2: RVBD_1285.
2. Adenylyl sulfate => 3'-Phosphoadenylyl sulfate. ATP + Adenylyl sulfate <=> ADP + 3'-Phosphoadenylyl sulfate (R00509, EC 2.7.1.25). Catalysed by bifunctional enzyme CysN/CysC: RVBD_1286.
3. 3'-Phosphoadenylyl sulfate => Sulfite. Thioredoxin + 3'-Phosphoadenylyl sulfate <=> Thioredoxin disulfide + Sulfite + Adenosine 3',5'-bisphosphate (R02021, EC 1.8.4.8). Catalysed by phosphoadenosine phosphosulfate reductase: RVBD_2392.
4. Sulfite => Hydrogen sulfide. Hydrogen sulfide + 6 Oxidized ferredoxin + 3 H2O <=> Sulfite + 6 Reduced ferredoxin + 6 H+ (R00859, EC 1.8.7.1). Catalysed by sulfite reductase (ferredoxin): RVBD_2391.

Further reactions:
Hydrogen sulfide => L-Cysteine. O-Acetyl-L-serine + Hydrogen sulfide <=> L-Cysteine + Acetate (R00897, EC 2.5.1.47). Catalysed by cysteine synthase: RVBD_2334, RVBD_3684.

Modules complete in this genome:
Cysteine biosynthesis, serine => cysteine (M00021)
Assimilatory sulfate reduction, sulfate => H2S (M00176)
